AGORA2 Streptococcus pneumoniae GA47751: Tyrosine metabolism
Organism: Streptococcus pneumoniae GA47751
3 reactions and 4 genes.

reaction | equation | compartment | EC | gene rule | PMID
prephenate dehydrogenase | Nicotinamide adenine dinucleotide + Prephenate → 3-(4-hydroxyphenyl)pyruvate + Carbon dioxide + Nicotinamide adenine dinucleotide - reduced | cytosol | 1.3.1.12 | 760845.3.1392_15.peg | -
Tyrosine Transaminase | 2-Oxoglutarate + L-tyrosine ⇌ 3-(4-hydroxyphenyl)pyruvate + L-glutamate | cytosol | 2.6.1.1, 2.6.1.5, 2.6.1.57, 2.6.1.9 | 760845.3.1546_21.peg or 760845.3.807_18.peg | -
PrephenateNADP+ oxidoreductase(decarboxylating) | Nicotinamide adenine dinucleotide phosphate + Prephenate → 3-(4-hydroxyphenyl)pyruvate + Carbon dioxide + Nicotinamide adenine dinucleotide phosphate - reduced | cytosol | 1.3.1.13 | SPAR104_RS10005 | -

Genes: 760845.3.1392_15.peg, SPAR104_RS10005, 760845.3.1546_21.peg, 760845.3.807_18.peg